A KEGG organism pathway
Organism: Ehrlichia chaffeensis Heartland (Prokaryotes > Bacteria > Alphaproteobacteria > Ehrlichia)
Projected from a reference pathway through KEGG orthologs, so not all of it need apply to this organism.

[Reaction sequence 1]
1) L-Glutamate => gamma-L-Glutamyl-L-cysteine. ATP + L-Glutamate + L-Cysteine <=> ADP + Orthophosphate + gamma-L-Glutamyl-L-cysteine (R00894, EC 6.3.2.2). Catalysed by glutamate---cysteine ligase: gshA (ECHHL_0950).
2) gamma-L-Glutamyl-L-cysteine => Glutathione. ATP + gamma-L-Glutamyl-L-cysteine + Glycine <=> ADP + Orthophosphate + Glutathione (R00497, EC 6.3.2.3). Catalysed by glutathione synthase: gshB (ECHHL_0286).

[Further reactions]
* Cys-Gly => Glycine + L-Cysteine. Cys-Gly + H2O <=> L-Cysteine + Glycine (R00899, EC 3.4.11.1). Catalysed by leucyl aminopeptidase: ECHHL_0313.
* RX + Glutathione => R-S-Glutathione. RX + Glutathione <=> Halide + R-S-Glutathione (R03522, EC 2.5.1.18). Catalysed by glutathione S-transferase: ECHHL_0751.
* R-S-Cysteinylglycine => S-Substituted L-cysteine + Glycine. R-S-Cysteinylglycine + H2O <=> S-Substituted L-cysteine + Glycine (R04951, EC 3.4.11.1). Catalysed by leucyl aminopeptidase: ECHHL_0313.
* NADP+ => NADPH. Isocitrate + NADP+ <=> 2-Oxoglutarate + CO2 + NADPH + H+ (R00267, EC 1.1.1.42). Catalysed by isocitrate dehydrogenase: icd (ECHHL_0069).

The pathway described above: Glutathione metabolism - Ehrlichia chaffeensis Heartland
KEGG pathway echa00480
Class: Metabolism > Metabolism of other amino acids

[Modules complete in this genome]
* Glutathione biosynthesis, glutamate => glutathione (M00118)
